AGORA2 Escherichia coli P0299917 4: Glutathione metabolism
Organism: Escherichia coli P0299917 4
8 reactions and 13 genes.

reaction | equation | compartment | EC | gene rule | PMID
5GLUP5T1: (5-Glutamyl)-peptide:amino-acid 5-glutamyltransferase | L-3-Cyanoalanine + L-glutamate + H+ <=> gamma-Glutamyl-beta-cyanoalanine + H2O | cytosol | 2.3.2.2 | ECP02999174_RS19590 | -
5GLUP5T2: (5-Glutamyl)-peptide:amino-acid 5-glutamyltransferase | L-3-Cyanoalanine + L-glutamate + 2 H+ => gamma-Glutamyl-3-aminopropiononitrile + CO2 + H2O | cytosol | 2.3.2.2 | ECP02999174_RS19590 | -
AMPTASECG: Alanyl Aminopeptidase (Cys-Gly) | L-cysteinylglycine + H2O => L-cysteine + Glycine | cytosol | 3.4.11.1, 3.4.11.2, 3.4.11.23, 3.4.13.-, 3.4.13.18 | ECP02999174_RS00830 or ECP02999174_RS24300 or ECP02999174_RS13370 or ECP02999174_RS05330 or ECP02999174_RS01320 or ECP02999174_RS04565 or ECP02999174_RS14525 or (ECP02999174_RS24990 or ECP02999174_RS04565) | -
GLUCYS: Gamma-Glutamylcysteine Synthetase | ATP + L-cysteine + L-glutamate => ADP + gamma-L-Glutamyl-L-cysteine + H+ + phosphate | cytosol | 6.3.2.2 | ECP02999174_RS15335 | -
GTHS: Glutathione Synthetase | ATP + gamma-L-Glutamyl-L-cysteine + Glycine => ADP + Reduced glutathione + H+ + phosphate | cytosol | 6.3.2.3 | ECP02999174_RS16835 | -
GTHP: Glutathione Peroxidase | 2 Reduced glutathione + Hydrogen peroxide => Oxidized glutathione + 2 H2O | cytosol | 1.11.1.9 | ECP02999174_RS09825 | -
GTHRD: glutathione disulfide reductase | 2 Reduced glutathione + NADP+ <=> Oxidized glutathione + H+ + NADPH | cytosol | 1.8.1.7 | ECP02999174_RS20010 | -
GGTA: Gamma-glutamyltransferase | L-cysteinylglycine + L-glutamate => Reduced glutathione + H2O | cytosol | 2.3.2.2 | ECP02999174_RS19590 | -

Genes: ECP02999174_RS19590, ECP02999174_RS00830, ECP02999174_RS24300, ECP02999174_RS13370, ECP02999174_RS05330, ECP02999174_RS01320, ECP02999174_RS04565, ECP02999174_RS14525, ECP02999174_RS24990, ECP02999174_RS15335, ECP02999174_RS09825, ECP02999174_RS20010, ECP02999174_RS16835